iYL1228 strain model KP7362: tRNA charging
Organism: Klebsiella pneumoniae strain KP7362
21 reactions and 22 genes.

- L-Arginine + ATP C10H12N5O13P3 + TRNA(Arg) -> AMP C10H12N5O7P + L-Arginyl-tRNA(Arg) + Diphosphate in the cytosol. Arginyl-tRNA synthetase (EC 6.1.1.19), encoded by argS [KPN_02388].
- L-Asparagine + ATP C10H12N5O13P3 + TRNA Asn C10H17O10PR2 -> AMP C10H12N5O7P + L-Asparaginyl-tRNA(Asn) + Diphosphate in the cytosol. Asparaginyl-tRNA synthetase (EC 6.1.1.22), encoded by asnS [KPN_00961].
- L-Aspartate + ATP C10H12N5O13P3 + TRNA(Asp) -> AMP C10H12N5O7P + L-Aspartyl-tRNA(Asp) + Diphosphate in the cytosol. Aspartyl-tRNA synthetase (EC 6.1.1.12, 6.1.1.23), encoded by aspS [KPN_02380].
- ATP C10H12N5O13P3 + L-Cysteine + TRNA(Cys) -> AMP C10H12N5O7P + L-Cysteinyl-tRNA(Cys) + Diphosphate in the cytosol. Cysteinyl-tRNA synthetase (EC 6.1.1.15, 6.1.1.16), encoded by cysS [KPN_00482].
- ATP C10H12N5O13P3 + L-Glutamine + TRNA(Gln) -> AMP C10H12N5O7P + L-Glutaminyl-tRNA(Gln) + Diphosphate in the cytosol. Glutaminyl-tRNA synthetase (EC 6.1.1.18), encoded by glnS [KPN_00701].
- ATP C10H12N5O13P3 + Glycine + TRNA(Gly) -> AMP C10H12N5O7P + Glycyl-tRNA(Gly) + Diphosphate in the cytosol. Glycyl-tRNA synthetase (EC 6.1.1.14), encoded by glyS [KPN_03922] and glyQ [KPN_03923].
- ATP C10H12N5O13P3 + L-Histidine + TRNA(His) -> AMP C10H12N5O7P + L-Histidyl-tRNA(His) + Diphosphate in the cytosol. Histidyl-tRNA synthetase (EC 6.1.1.21), encoded by hisS [KPN_02844].
- ATP C10H12N5O13P3 + L-Isoleucine + TRNA(Ile) -> AMP C10H12N5O7P + L-Isoleucyl-tRNA(Ile) + Diphosphate in the cytosol. Isoleucyl-tRNA synthetase (EC 6.1.1.5), encoded by ileS [KPN_00021].
- ATP C10H12N5O13P3 + L-Leucine + TRNA(Leu) -> AMP C10H12N5O7P + L-Leucyl-tRNA(Leu) + Diphosphate in the cytosol. Leucyl-tRNA synthetase (EC 6.1.1.4), encoded by leuS [KPN_00674].
- ATP C10H12N5O13P3 + L-Lysine + TRNA(Lys) -> AMP C10H12N5O7P + L-Lysine-tRNA (Lys) + Diphosphate in the cytosol. Lysyl-tRNA synthetase (EC 6.1.1.6), encoded by lysS [KPN_00502] or lysS [KPN_03318].
- ATP C10H12N5O13P3 + L-Methionine + TRNA(Met) -> AMP C10H12N5O7P + L-Methionyl-tRNA (Met) + Diphosphate in the cytosol. Methionyl-tRNA synthetase (EC 6.1.1.10), encoded by metG [KPN_02560].
- 10-Formyltetrahydrofolate + L-Methionyl-tRNA (Met) -> N-Formylmethionyl-tRNA + H+ + 5,6,7,8-Tetrahydrofolate in the cytosol. Methionyl-tRNA formyltransferase (EC 2.1.2.9), encoded by fmt [KPN_03688].
- ATP C10H12N5O13P3 + L-Phenylalanine + TRNA(Phe) -> AMP C10H12N5O7P + L-Phenylalanyl-tRNA(Phe) + Diphosphate in the cytosol. Phenylalanyl-tRNA synthetase (EC 6.1.1.20), encoded by pheT [KPN_02175] and pheS [KPN_02176].
- ATP C10H12N5O13P3 + L-Proline + TRNA(Pro) -> AMP C10H12N5O7P + Diphosphate + L-Prolyl-tRNA(Pro) in the cytosol. Prolyl-tRNA synthetase (EC 6.1.1.15), encoded by proS [KPN_00208].
- ATP C10H12N5O13P3 + L-Serine + TRNA(Ser) -> AMP C10H12N5O7P + Diphosphate + L-Seryl-tRNA(Ser) in the cytosol. Seryl-tRNA synthetase (EC 6.1.1.11), encoded by serS [KPN_00925].
- ATP C10H12N5O13P3 + L-Serine + TRNA(SeCys) -> AMP C10H12N5O7P + Diphosphate + L-Seryl-tRNA(Sec) in the cytosol. Seryl-tRNA synthetase (selenocystein) (EC 6.1.1.11), encoded by serS [KPN_00925].
- Selenophosphate + L-Seryl-tRNA(Sec) -> H+ + Phosphate + L-Selenocysteinyl-tRNA(Sec) in the cytosol. Selenocysteine synthase (EC 2.9.1.1), encoded by selA [KPN_03939].
- ATP C10H12N5O13P3 + L-Threonine + TRNA(Thr) -> AMP C10H12N5O7P + Diphosphate + L-Threonyl-tRNA(Thr) in the cytosol. Threonyl-tRNA synthetase (EC 6.1.1.3), encoded by thrS [KPN_02180].
- ATP C10H12N5O13P3 + TRNA(Trp) + L-Tryptophan -> AMP C10H12N5O7P + Diphosphate + L-Tryptophanyl-tRNA(Trp) in the cytosol. Tryptophanyl-tRNA synthetase (EC 6.1.1.2), encoded by trpS [KPN_03755].
- ATP C10H12N5O13P3 + TRNA(Tyr) + L-Tyrosine -> AMP C10H12N5O7P + Diphosphate + L-Tyrosyl-tRNA(Tyr) in the cytosol. Tyrosyl-tRNA synthetase (EC 6.1.1.1), encoded by tyrS [KPN_01975].
- ATP C10H12N5O13P3 + TRNA(Val) + L-Valine -> AMP C10H12N5O7P + Diphosphate + L-Valyl-tRNA(Val) in the cytosol. Valyl-tRNA synthetase (EC 6.1.1.9), encoded by valS [KPN_04663].